EMBL GEMs Eubacterium oxidoreducens DSM 3217: Aromatic Compound degradation
Organism: Eubacterium oxidoreducens DSM 3217
3 reactions and 1 gene.
The model file names no subsystems; reactions are grouped by the subsystem or pathway that their identifiers have in BiGG, VMH, KEGG or MetaCyc, so a group may be only a fragment of its pathway.

reaction | equation | compartment | EC | gene rule | PMID
BSCT: Benzoylsuccinyl-CoA thiolase | Coenzyme A + 4 H+ + O-Succinylbenzoyl-CoA <=> Succinyl-CoA + Benzoyl-CoA | cytosol | - | - | -
SUCBZT1: Succinyl:benzoate CoA transferase | 4 H+ + Succinyl-CoA + Benzoate <=> Succinate + Benzoyl-CoA | cytosol | - | WP_090174525.1 | -
SUCBZT2: Succinyl:4-hydroxybenzoate CoA transferase | 4-Hydroxybenzoate + Succinyl-CoA <=> Succinate + 4 hydroxybenoyl CoA | cytosol | - | WP_090174525.1 | -